Cardiolipin Biosynthesis CL(16:1(9Z)/22:5(7Z,10Z,13Z,16Z,19Z)/20:4(5Z,8Z,11Z,14Z)/22:5(4Z,7Z,10Z,13Z,16Z)) (SMP0027870, PW028747)

Organism: Homo sapiens
Category: Metabolic

Summary
Cardiolipin (CL) is an important component of the inner mitochondrial membrane where it constitutes about 20% of the total lipid composition. It is essential for the optimal function of numerous enzymes that are involved in mitochondrial energy metabolism. (Wikipedia) Cardiolipin biosynthesis occurs mainly in the mitochondria, but there also exists an alternative synthesis route for CDP-diacylglycerol that takes place in the endoplasmic reticulum. This second route may supplement this pathway. All membrane-localized enzymes are coloured dark green in the image. First, dihydroxyacetone phosphate (or glycerone phosphate) from glycolysis is used by the cytosolic enzyme glycerol-3-phosphate dehydrogenase [NAD(+)] to synthesize sn-glycerol 3-phosphate. Second, the mitochondrial outer membrane enzyme glycerol-3-phosphate acyltransferase esterifies an acyl-group to the sn-1 position of sn-glycerol 3-phosphate to form 1-acyl-sn-glycerol 3-phosphate (lysophosphatidic acid or LPA). Third, the enzyme 1-acyl-sn-glycerol-3-phosphate acyltransferase converts LPA into phosphatidic acid (PA or 1,2-diacyl-sn-glycerol 3-phosphate) by esterifying an acyl-group to the sn-2 position of the glycerol backbone. PA is then transferred to the inner mitochondrial membrane to continue cardiolipin synthesis. Fourth, magnesium-dependent phosphatidate cytidylyltransferase catalyzes the conversion of PA into CDP-diacylglycerol. Fifth, CDP-diacylglycerol--glycerol-3-phosphate 3-phosphatidyltransferase synthesizes phosphatidylglycerophosphate (PGP). Sixth, phosphatidylglycerophosphatase and protein-tyrosine phosphatase dephosphorylates PGP to form phosphatidylglycerol (PG). Last, cardiolipin synthase catalyzes the synthesis of cardiolipin by transferring a phosphatidyl group from a second CDP-diacylglycerol to PG. It requires a divalent metal cation cofactor.

Reactions
1. NADH + Dihydroxyacetone phosphate + Hydrogen Ion => NAD + Glycerol 3-phosphate; catalysed by Glycerol-3-phosphate dehydrogenase [NAD(+)], cytoplasmic (GPD1)
2. Palmitoleyl-CoA + Glycerol 3-phosphate => Coenzyme A + LPA(16:1(9Z)/0:0); catalysed by Glycerol-3-phosphate acyltransferase 1, mitochondrial (GPAM)
3. Clupanodonoyl-CoA + LPA(16:1(9Z)/0:0) => Coenzyme A + PA(16:1(9Z)/22:5(7Z,10Z,13Z,16Z,19Z)); catalysed by 1-acyl-sn-glycerol-3-phosphate acyltransferase epsilon (AGPAT5)
4. PA(16:1(9Z)/22:5(7Z,10Z,13Z,16Z,19Z)) + Cytidine triphosphate => Pyrophosphate + CDP-DG(16:1(9Z)/22:5(7Z,10Z,13Z,16Z,19Z)); catalysed by Phosphatidate cytidylyltransferase 2 (CDS2); EC 2.7.7.41
5. Glycerol 3-phosphate + CDP-DG(16:1(9Z)/22:5(7Z,10Z,13Z,16Z,19Z)) => Cytidine monophosphate + PGP(16:1(9Z)/22:5(7Z,10Z,13Z,16Z,19Z)); catalysed by CDP-diacylglycerol--glycerol-3-phosphate 3-phosphatidyltransferase, mitochondrial (PGS1); EC 2.7.8.5
6. PGP(16:1(9Z)/22:5(7Z,10Z,13Z,16Z,19Z)) + Water => PG(16:1(9Z)/22:5(7Z,10Z,13Z,16Z,19Z)) + Phosphate; catalysed by Phosphatidylglycerophosphatase and protein-tyrosine phosphatase 1 (PTPMT1)
7. PG(16:1(9Z)/22:5(7Z,10Z,13Z,16Z,19Z)) + CDP-DG(20:4(5Z,8Z,11Z,14Z)/22:5(4Z,7Z,10Z,13Z,16Z)) => CL(16:1(9Z)/22:5(7Z,10Z,13Z,16Z,19Z)/20:4(5Z,8Z,11Z,14Z)/22:5(4Z,7Z,10Z,13Z,16Z)) + Cytidine monophosphate; catalysed by Cardiolipin synthase (CRLS1)

Linked pathways
Glycolysis via Dihydroxyacetone phosphate

Proteins
Phosphatidate cytidylyltransferase 2 (CDS2, O95674); Cardiolipin synthase (CRLS1, Q9UJA2); CDP-diacylglycerol--glycerol-3-phosphate 3-phosphatidyltransferase, mitochondrial (PGS1, Q32NB8); Glycerol-3-phosphate acyltransferase 1, mitochondrial (GPAM, Q9HCL2); Glycerol-3-phosphate dehydrogenase [NAD(+)], cytoplasmic (GPD1, P21695); Phosphatidylglycerophosphatase and protein-tyrosine phosphatase 1 (PTPMT1, Q8WUK0); 1-acyl-sn-glycerol-3-phosphate acyltransferase epsilon (AGPAT5, Q9NUQ2)

Metabolites
CDP-DG(16:1(9Z)/22:5(7Z,10Z,13Z,16Z,19Z)); CDP-DG(20:4(5Z,8Z,11Z,14Z)/22:5(4Z,7Z,10Z,13Z,16Z)); CL(16:1(9Z)/22:5(7Z,10Z,13Z,16Z,19Z)/20:4(5Z,8Z,11Z,14Z)/22:5(4Z,7Z,10Z,13Z,16Z)); Clupanodonoyl-CoA; Coenzyme A; Cytidine monophosphate; Cytidine triphosphate; Dihydroxyacetone phosphate; Glycerol 3-phosphate; Hydrogen Ion; LPA(16:1(9Z)/0:0); NAD; NADH; PA(16:1(9Z)/22:5(7Z,10Z,13Z,16Z,19Z)); PG(16:1(9Z)/22:5(7Z,10Z,13Z,16Z,19Z)); PGP(16:1(9Z)/22:5(7Z,10Z,13Z,16Z,19Z)); Palmitoleyl-CoA; Phosphate; Pyrophosphate; Water

References
PMID 16678169, PMID 21173190, PMID 22409430, PMID 18238778, PMID 16460752, PMID 24549054, PMID 7772607, PMID 14702039, PMID 17974005